SRR9219827.asm1 (Gibbons-Lab/2021_microbiome_course_data): Threonine and Lysine Metabolism
Organism: an organism or community that the file does not name
16 reactions and 20 genes.
The model file names no subsystems; reactions are grouped by the subsystem or pathway that their identifiers have in BiGG, VMH, KEGG or MetaCyc, so a group may be only a fragment of its pathway.

1. Aspartate kinase (ASPK), EC 2.7.2.4
   L-Aspartate + ATP <=> 4-Phospho-L-aspartate + ADP  (cytosol)
   Genes: k141_19_59 or k141_33_69

2. Aspartate-semialdehyde dehydrogenase (ASAD), EC 1.2.1.11
   L-Aspartate 4-semialdehyde + Nicotinamide adenine dinucleotide phosphate + Phosphate <=> 4-Phospho-L-aspartate + H+ + Nicotinamide adenine dinucleotide phosphate - reduced  (cytosol)
   Genes: k141_33_71

3. L-allo-threonine dehydrogenase (ATHRDHr), EC 1.1.1.381
   L-Allo-threonine + Nicotinamide adenine dinucleotide phosphate <=> L-2-Amino-3-oxobutanoate + H+ + Nicotinamide adenine dinucleotide phosphate - reduced  (cytosol)

4. Homoserine dehydrogenase (NADPH) (HSDy), EC 1.1.1.3
   L-Homoserine + Nicotinamide adenine dinucleotide phosphate <=> L-Aspartate 4-semialdehyde + H+ + Nicotinamide adenine dinucleotide phosphate - reduced  (cytosol)
   Genes: k141_32_91 or k141_33_69

5. Dihydrodipicolinate synthase (DHDPS)
   L-Aspartate 4-semialdehyde + Pyruvate => 2,3-Dihydrodipicolinate + 2 H2O + H+  (cytosol)
   Genes: k141_19_80

6. Dihydrodipicolinate reductase (NADPH) (DHDPRy), EC 1.3.1.26
   2,3-Dihydrodipicolinate + H+ + Nicotinamide adenine dinucleotide phosphate - reduced => Nicotinamide adenine dinucleotide phosphate + 2,3,4,5-Tetrahydrodipicolinate  (cytosol)
   Genes: k141_19_77

7. Tetrahydrodipicolinate succinylase (THDPS), EC 2.3.1.117
   H2O + Succinyl-CoA + 2,3,4,5-Tetrahydrodipicolinate => Coenzyme A + N-Succinyl-2-L-amino-6-oxoheptanedioate  (cytosol)
   Genes: k141_33_415

8. Succinyldiaminopimelate transaminase (SDPTA), EC 2.6.1.17
   2-Oxoglutarate + N-Succinyl-LL-2,6-diaminoheptanedioate <=> L-Glutamate + N-Succinyl-2-L-amino-6-oxoheptanedioate  (cytosol)
   Genes: k141_14_131 or k141_16_13 or k141_23_162 or k141_29_40 or k141_33_132

9. Homoserine kinase (HSK), EC 2.7.1.39
   ATP + L-Homoserine => ADP + H+ + O-Phospho-L-homoserine  (cytosol)
   Genes: k141_32_92

10. Threonine synthase (THRS), EC 4.2.3.1
   H2O + O-Phospho-L-homoserine => Phosphate + L-Threonine  (cytosol)
   Genes: k141_14_96

11. Threonine aldolase (THRA), EC 4.1.2.48, 4.1.2.5
   L-Threonine => Acetaldehyde + Glycine  (cytosol)
   Genes: k141_14_95 or k141_29_71

12. Phospho-L-threonine phosphatase (periplasmic) (PTHRpp), EC 3.1.3
   H2O + L-Threonine O-3-phosphate => Phosphate + L-Threonine  (periplasm)
   Genes: k141_22_17

13. Succinyl-diaminopimelate desuccinylase (SDPDS), EC 3.5.1.18
   H2O + N-Succinyl-LL-2,6-diaminoheptanedioate => LL-2,6-Diaminoheptanedioate + Succinate  (cytosol)
   Genes: k141_33_176

14. Diaminopimelate epimerase (DAPE), EC 5.1.1.7
   LL-2,6-Diaminoheptanedioate <=> Meso-2,6-Diaminoheptanedioate  (cytosol)
   Genes: k141_23_209

15. Diaminopimelate decarboxylase (DAPDC), EC 4.1.1.20
   Meso-2,6-Diaminoheptanedioate + H+ => CO2 + L-Lysine  (cytosol)
   Genes: k141_32_90

16. L-allo-Threonine Aldolase (THRA2)
   L-Allo-threonine => Acetaldehyde + Glycine  (cytosol)
   Genes: k141_14_95